ML_bin_33_pep (JianfengLiu1/Biohydrogen_GEMs_iMeta): Transport
Organism: an organism or community that the file does not name
67 reactions and 28 genes.
The model file names no subsystems; reactions are grouped by the subsystem or pathway that their identifiers have in BiGG, VMH, KEGG or MetaCyc, so a group may be only a fragment of its pathway.

1. N-Acetyl-D-glucosamine 1-phosphate transport (transport mechanism unknown - evidence from biolog data) (ACGAM1P_Et)
   N-Acetyl-D-glucosamine 1-phosphate [extracellular space] <-> N-Acetyl-D-glucosamine 1-phosphate [cytosol]

2. L-alanine transport via ABC system (ALAabc)
   L-Alanine [extracellular space] + ATP [cytosol] + H2O [cytosol] -> ADP [cytosol] + L-Alanine [cytosol] + H+ [cytosol] + Phosphate [cytosol]
   Genes: ML_bin_33_GM000056 or ML_bin_33_GM001865
   MetaNetX MNXR95703

3. L-arabinose transport via proton symport (ARBt2r)
   L-Arabinose [extracellular space] + H+ [extracellular space] -> L-Arabinose [cytosol] + H+ [cytosol]
   MetaNetX MNXR95936

4. L-aspartate transport via ABC system (ASPabc), EC 3.6.3.21
   L-Aspartate [extracellular space] + ATP [cytosol] + H2O [cytosol] -> ADP [cytosol] + L-Aspartate [cytosol] + H+ [cytosol] + Phosphate [cytosol]
   Genes: ML_bin_33_GM000056 or ML_bin_33_GM001865
   Rhea 29039, 29040; MetaNetX MNXR96103

5. L aspartate reversible transport via proton symport (ASPt2r)
   L-Aspartate [extracellular space] + H+ [extracellular space] -> L-Aspartate [cytosol] + H+ [cytosol]
   Genes: ML_bin_33_GM000600
   MetaNetX MNXR96106

6. Oligo-cellulose (6) transport via ABC system (CEL6abc)
   ATP [cytosol] + Cellulose (n=6 repeating units) [extracellular space] + H2O [cytosol] -> ADP [cytosol] + Cellulose (n=6 repeating units) [cytosol] + H+ [cytosol] + Phosphate [cytosol]
   MetaNetX MNXR96583

7. COAt
   CoA [extracellular space] <-> CoA [cytosol]
   MetaNetX MNXR96815

8. L-cysteine transport via ABC system (CYSabc), EC 3.6.3.21
   ATP [cytosol] + L-Cysteine [extracellular space] + H2O [cytosol] -> ADP [cytosol] + L-Cysteine [cytosol] + H+ [cytosol] + Phosphate [cytosol]
   Genes: ML_bin_33_GM000056 or ML_bin_33_GM001865
   Rhea 29783, 29784; MetaNetX MNXR97025

9. Cytidine transport in via proton symport (CYTDt2)
   Cytidine [extracellular space] + H+ [extracellular space] -> Cytidine [cytosol] + H+ [cytosol]
   Genes: ML_bin_33_GM001050
   Rhea 29983, 29984; MetaNetX MNXR97044

10. Major Facilitator(MFS) TCDB:2.A.1.14.6 (Clt)
   Chloride [extracellular space] <-> Chloride [cytosol]
   Genes: ML_bin_33_GM001326
   Rhea 29823, 29824; MetaNetX MNXR96797

11. Copper transport via ABC system (Cuabc), EC 3.6.3.4
   ATP [cytosol] + Copper [extracellular space] + H2O [cytosol] -> ADP [cytosol] + Copper [cytosol] + H+ [cytosol] + Phosphate [cytosol]
   Rhea 10376, 10377; MetaNetX MNXR96952

12. Dihydroxyacetone transport via facilitated diffusion (DHAt)
   Dihydroxyacetone [extracellular space] <-> Dihydroxyacetone [cytosol]
   MetaNetX MNXR97367

13. Diacetyl diffusion (DIACTt)
   Diacetyl [cytosol] <-> Diacetyl [extracellular space]

14. Dipeptide transport via ABC system  cgly (DIPEPabc15)
   ATP [cytosol] + Cys Gly [extracellular space] + H2O [cytosol] -> ADP [cytosol] + Cys Gly [cytosol] + H+ [cytosol] + Phosphate [cytosol]
   Genes: ML_bin_33_GM000867
   MetaNetX MNXR96656

15. Iron (II) transport via ABC system (FE2abc)
   ATP [cytosol] + Fe2+ [extracellular space] + H2O [cytosol] -> ADP [cytosol] + Fe2+ [cytosol] + H+ [cytosol] + Phosphate [cytosol]
   Genes: ML_bin_33_GM001127
   MetaNetX MNXR99504

16. Iron (III) transport via ABC system (FE3abc), EC 3.6.3.30
   ATP [cytosol] + Iron (Fe3+) [extracellular space] + H2O [cytosol] -> ADP [cytosol] + Iron (Fe3+) [cytosol] + H+ [cytosol] + Phosphate [cytosol]
   Genes: ML_bin_33_GM000056 or ML_bin_33_GM001127 or ML_bin_33_GM001128
   Rhea 12332, 12333; MetaNetX MNXR99525

17. FEexchange
   Iron (Fe3+) [extracellular space] <-> Iron (Fe3+) [cytosol]

18. D galactose transport in via proton symport (GALt2)
   D-Galactose [extracellular space] + H+ [extracellular space] -> D-Galactose [cytosol] + H+ [cytosol]
   Genes: ML_bin_33_GM000426
   Rhea 29019, 29020; MetaNetX MNXR100026

19. D-gluconate transport via proton symport, reversible (GLCNt2r)
   D-Gluconate [extracellular space] + H+ [extracellular space] -> D-Gluconate [cytosol] + H+ [cytosol]
   Genes: ML_bin_33_GM000530
   Rhea 28831, 28832; MetaNetX MNXR100209

20. L-glutamine transport via ABC system (GLNabc), EC 3.6.3.21
   ATP [cytosol] + L-Glutamine [extracellular space] + H2O [cytosol] -> ADP [cytosol] + L-Glutamine [cytosol] + H+ [cytosol] + Phosphate [cytosol]
   Genes: ML_bin_33_GM000056 or ML_bin_33_GM001865
   Rhea 29895, 29896; MetaNetX MNXR100258

21. Glucan transport via ATP transporter (GLUCAN2abc)
   ATP [cytosol] + Beta-1,3/1,4-glucan (Barley, n=6, Glc beta1->3,4 Glc) [extracellular space] + H2O [cytosol] -> ADP [cytosol] + Beta-1,3/1,4-glucan (Barley, n=6, Glc beta1->3,4 Glc) [cytosol] + H+ [cytosol] + Phosphate [cytosol]
   MetaNetX MNXR100279

22. Glucan transport via ATP transporter (GLUCANabc)
   ATP [cytosol] + Beta-1,3/1,4-glucan (Barley, n=4, Glc beta1->3,4 Glc) [extracellular space] + H2O [cytosol] -> ADP [cytosol] + Beta-1,3/1,4-glucan (Barley, n=4, Glc beta1->3,4 Glc) [cytosol] + H+ [cytosol] + Phosphate [cytosol]
   MetaNetX MNXR100280

23. L-glutamate transport via ABC system (GLUabc), EC 3.6.3.21
   ATP [cytosol] + L-Glutamate [extracellular space] + H2O [cytosol] -> ADP [cytosol] + L-Glutamate [cytosol] + H+ [cytosol] + Phosphate [cytosol]
   Genes: ML_bin_33_GM000056 or ML_bin_33_GM001865
   Rhea 29035, 29036; MetaNetX MNXR100299

24. Glutathione transport (GTHRDt2_1)
   ATP [cytosol] + Reduced glutathione [extracellular space] + H2O [cytosol] -> ADP [cytosol] + Reduced glutathione [cytosol] + H+ [cytosol] + Phosphate [cytosol]
   Genes: ML_bin_33_GM000056

25. H2s transport (diffusion) (H2St1)
   Hydrogen sulfide [cytosol] <-> Hydrogen sulfide [extracellular space]
   Genes: none (spontaneous)
   MetaNetX MNXR100494

26. L-histidine transport via ABC system (HISabc), EC 3.6.3.21
   ATP [cytosol] + H2O [cytosol] + L-Histidine [extracellular space] -> ADP [cytosol] + H+ [cytosol] + L-Histidine [cytosol] + Phosphate [cytosol]
   Genes: ML_bin_33_GM000056 or ML_bin_33_GM001865
   Rhea 29891, 29892; MetaNetX MNXR100644

27. L-isoleucine transport via ABC system (ILEabc)
   ATP [cytosol] + H2O [cytosol] + L-Isoleucine [extracellular space] -> ADP [cytosol] + H+ [cytosol] + L-Isoleucine [cytosol] + Phosphate [cytosol]
   Genes: ML_bin_33_GM000056 or ML_bin_33_GM001865
   Rhea 29819, 29820; MetaNetX MNXR100821

28. Potassium transport via uniport (facilitated diffusion) (Kt1)
   Potassium [extracellular space] <-> Potassium [cytosol]
   Rhea 29463, 29464; MetaNetX MNXR100950

29. LACLt2
   L-Lactate [extracellular space] <-> L-Lactate [cytosol]

30. Lactose transport via ABC system (import) (LCTSabc)
   ATP [cytosol] + H2O [cytosol] + Lactose [extracellular space] -> ADP [cytosol] + H+ [cytosol] + Lactose [cytosol] + Phosphate [cytosol]
   MetaNetX MNXR101024

31. L-leucine transport via ABC system (LEUabc)
   ATP [cytosol] + H2O [cytosol] + L-Leucine [extracellular space] -> ADP [cytosol] + H+ [cytosol] + L-Leucine [cytosol] + Phosphate [cytosol]
   Genes: ML_bin_33_GM000056 or ML_bin_33_GM001865
   Rhea 29807, 29808; MetaNetX MNXR101054

32. Laminoribiose transport via ABC-transporter (LMN2abc)
   ATP [cytosol] + H2O [cytosol] + Laminaribiose [extracellular space] -> ADP [cytosol] + H+ [cytosol] + Laminaribiose [cytosol] + Phosphate [cytosol]
   MetaNetX MNXR101099

33. Maltohexaose transport via ABC system (MALTHXabc)
   ATP [cytosol] + H2O [cytosol] + Maltohexaose [extracellular space] -> ADP [cytosol] + H+ [cytosol] + Maltohexaose [cytosol] + Phosphate [cytosol]
   MetaNetX MNXR101353

34. MAN1P transport inout via proton symport (MAN1Pt6)
   H+ [extracellular space] + D-Mannose 1-phosphate [extracellular space] <-> H+ [cytosol] + D-Mannose 1-phosphate [cytosol]
   MetaNetX MNXR101377

35. Melibiose transport via ABC system (import) (MELIBabc)
   ATP [cytosol] + H2O [cytosol] + Melibiose [extracellular space] -> ADP [cytosol] + H+ [cytosol] + Melibiose [cytosol] + Phosphate [cytosol]
   MetaNetX MNXR138586

36. D-methionine transport via ABC system (METDabc)
   ATP [cytosol] + H2O [cytosol] + D-Methionine [extracellular space] -> ADP [cytosol] + H+ [cytosol] + D-Methionine [cytosol] + Phosphate [cytosol]
   Genes: ML_bin_33_GM000056 or ML_bin_33_GM001865
   Rhea 29767, 29768; MetaNetX MNXR101472

37. L-methionine transport via ABC system (METabc)
   ATP [cytosol] + H2O [cytosol] + L-Methionine [extracellular space] -> ADP [cytosol] + H+ [cytosol] + L-Methionine [cytosol] + Phosphate [cytosol]
   Genes: ML_bin_33_GM000056 or ML_bin_33_GM001865
   Rhea 29779, 29780; MetaNetX MNXR101489

38. Manganese transport via ABC system (MNabc), EC 3.6.3.35
   ATP [cytosol] + H2O [cytosol] + Manganese [extracellular space] -> ADP [cytosol] + H+ [cytosol] + Manganese [cytosol] + Phosphate [cytosol]
   Genes: ML_bin_33_GM001465
   Rhea 17365, 17366; MetaNetX MNXR101680

39. Methanesulfonate transport via ABC system (MSO3abc)
   ATP [cytosol] + H2O [cytosol] + Methanesulfonate [extracellular space] -> ADP [cytosol] + H+ [cytosol] + Methanesulfonate [cytosol] + Phosphate [cytosol]
   MetaNetX MNXR101741

40. NADH: quinone oxidoreductas, NQR-type (NADHNQR)
   4 H+ [cytosol] + Sodium [cytosol] + NADH [cytosol] + Ubiquinone-8 [cytosol] -> 3 H+ [periplasm] + Sodium [periplasm] + NAD+ [cytosol] + Ubiquinol-8 [cytosol]
   Genes: ML_bin_33_GM001707 and ML_bin_33_GM001708 and ML_bin_33_GM001709 and ML_bin_33_GM001711 and ML_bin_33_GM001712
   MetaNetX MNXR101878

41. Sodium proton antiporter (H:NA is 2) (NAt3_2)
   2 H+ [extracellular space] + Sodium [cytosol] -> 2 H+ [cytosol] + Sodium [extracellular space]
   Genes: ML_bin_33_GM001234
   Rhea 29251, 29252; MetaNetX MNXR101915

42. Inorganic diphosphatase (sodium translocation) (PPANA)
   H2O [cytosol] + Sodium [cytosol] + Diphosphate [cytosol] -> H+ [cytosol] + Sodium [extracellular space] + 2 Phosphate [cytosol]
   Genes: ML_bin_33_GM001982
   MetaNetX MNXR103072

43. Propanoyl phosphate transport (transport mechanism unknown - evidence from biolog data) (PPAP_Et)
   Propanoyl phosphate [extracellular space] <-> Propanoyl phosphate [cytosol]

44. L-proline transport via ABC system (PROabc)
   ATP [cytosol] + H2O [cytosol] + L-Proline [extracellular space] -> ADP [cytosol] + H+ [cytosol] + Phosphate [cytosol] + L-Proline [cytosol]
   Genes: ML_bin_33_GM000056 or ML_bin_33_GM001865
   Rhea 29815, 29816; MetaNetX MNXR103210

45. Putrescine transport via ABC system (PTRCabc), EC 3.6.3.31
   ATP [cytosol] + H2O [cytosol] + Putrescine [extracellular space] -> ADP [cytosol] + H+ [cytosol] + Phosphate [cytosol] + Putrescine [cytosol]
   Rhea 29995, 29996; MetaNetX MNXR103338

46. Siderophore Mediated Iron Acquisition: Staphyloferrin B transport via ABC (SMIA2abc)
   ATP [cytosol] + H2O [cytosol] + Iron bound extracellular staphyloferrin A [extracellular space] -> ADP [cytosol] + Fe2+ [cytosol] + H+ [cytosol] + Phosphate [cytosol] + Staphyloferrin A [cytosol]
   Genes: ML_bin_33_GM001127

47. Siderophore Mediated Iron Acquisition: Staphyloferrin A export (SMIA1Eabc)
   ATP [cytosol] + H2O [cytosol] + Staphyloferrin A [cytosol] -> ADP [cytosol] + H+ [cytosol] + Phosphate [cytosol] + Staphyloferrin A [extracellular space]
   Genes: ML_bin_33_GM001127

48. STFRNAt
   Staphyloferrin A [cytosol] -> Staphyloferrin A [extracellular space]
   Genes: ML_bin_33_GM001392

49. D-tartrate transport (transport mechanism unknown - evidence from biolog data) (TARTR_D_Et)
   D-tartrate [extracellular space] <-> D-tartrate [cytosol]

50. Taurine transport via ABC system (TAURabc), EC 3.6.3.36
   ATP [cytosol] + H2O [cytosol] + Taurine [extracellular space] -> ADP [cytosol] + H+ [cytosol] + Phosphate [cytosol] + Taurine [cytosol]
   Genes: ML_bin_33_GM001362 and ML_bin_33_GM001363 and ML_bin_33_GM001364
   Rhea 14613, 14614; MetaNetX MNXR104732

51. Thymidine transport in via proton symport (THMDt2)
   H+ [extracellular space] + Thymidine [extracellular space] -> H+ [cytosol] + Thymidine [cytosol]
   Genes: ML_bin_33_GM001050
   Rhea 29955, 29956; MetaNetX MNXR104818

52. Thiosulfate permease (TSULP)
   H+ [extracellular space] + Thiosulfate [extracellular space] -> H+ [cytosol] + Thiosulfate [cytosol]

53. L-valine transport via ABC system (VALabc)
   ATP [cytosol] + H2O [cytosol] + L-Valine [extracellular space] -> ADP [cytosol] + H+ [cytosol] + Phosphate [cytosol] + L-Valine [cytosol]
   Genes: ML_bin_33_GM000056 or ML_bin_33_GM001865
   Rhea 29803, 29804; MetaNetX MNXR105187

54. Xylotriose ABC transport (XYL3abc)
   ATP [cytosol] + H2O [cytosol] + Xylotriose [extracellular space] -> ADP [cytosol] + H+ [cytosol] + Phosphate [cytosol] + Xylotriose [cytosol]
   MetaNetX MNXR105250

55. Oligo-xylan ABC transport (XYLANabc)
   ATP [cytosol] + H2O [cytosol] + Xylan (4 backbone units, 1 glcur side chain) [extracellular space] -> ADP [cytosol] + H+ [cytosol] + Phosphate [cytosol] + Xylan (4 backbone units, 1 glcur side chain) [cytosol]
   MetaNetX MNXR105251

56. Xylobiose ABC transport (XYLBabc)
   ATP [cytosol] + H2O [cytosol] + Xylobiose [extracellular space] -> ADP [cytosol] + H+ [cytosol] + Phosphate [cytosol] + Xylobiose [cytosol]
   MetaNetX MNXR105252

57. Facilitated diffusion (r0963)
   Folate [extracellular space] -> Folate [cytosol]
   MetaNetX MNXR105408

58. ADD_xyl
   Diphosphate [extracellular space] + H+ [extracellular space] -> Diphosphate [cytosol] + H+ [cytosol]

59. PIexchange
   Phosphate [extracellular space] <-> Phosphate [cytosol]

60. Acetoin transport via ABC system (ACTNabc)
   R Acetoin [extracellular space] + ATP [cytosol] + H2O [cytosol] -> R Acetoin [cytosol] + ADP [cytosol] + H+ [cytosol] + Phosphate [cytosol]
   Genes: ML_bin_33_GM001250 or ML_bin_33_GM001348
   MetaNetX MNXR95424

61. Acetoin efflux  via ABC system (ACTNabc1)
   R Acetoin [cytosol] + ATP [cytosol] + H2O [cytosol] -> R Acetoin [extracellular space] + ADP [cytosol] + H+ [cytosol] + Phosphate [cytosol]
   Genes: ML_bin_33_GM001250
   MetaNetX MNXR95425

62. Cobalt (Co+2) transport via diffusion (extracellular to cytoplasm) (COBALTt5)
   Co2+ [cytosol] <-> Co2+ [extracellular space]
   Genes: ML_bin_33_GM000306 or ML_bin_33_GM001537
   Rhea 28578, 28579; MetaNetX MNXR96821

63. Cobalt transport via ABC system (COabc)
   ATP [cytosol] + Co2+ [extracellular space] + H2O [cytosol] -> ADP [cytosol] + Co2+ [cytosol] + H+ [cytosol] + Phosphate [cytosol]
   Genes: ML_bin_33_GM001284
   Rhea 32779, 32780; MetaNetX MNXR96862

64. Magnesium transport via ABC system (MG2abc), EC 3.6.3.2
   ATP [cytosol] + H2O [cytosol] + Magnesium [extracellular space] -> ADP [cytosol] + H+ [cytosol] + Magnesium [cytosol] + Phosphate [cytosol]
   Genes: ML_bin_33_GM000306
   Rhea 10260, 10261; MetaNetX MNXR101505

65. Magnesium transport in/out via permease (no H+) (MGt5)
   Magnesium [cytosol] <-> Magnesium [extracellular space]
   Genes: ML_bin_33_GM000306 or ML_bin_33_GM001537
   Rhea 29827, 29828; MetaNetX MNXR101507

66. D-ribose transport via ABC system (RIBabc), EC 3.6.3.17
   ATP [cytosol] + H2O [cytosol] + D-Ribose [extracellular space] -> ADP [cytosol] + H+ [cytosol] + Phosphate [cytosol] + D-Ribose [cytosol]
   Genes: ML_bin_33_GM001021
   Rhea 29903, 29904; MetaNetX MNXR104034

67. D ribose transport out via ABC system (RIBabc1)
   ATP [cytosol] + H2O [cytosol] + D-Ribose [cytosol] -> ADP [cytosol] + H+ [cytosol] + Phosphate [cytosol] + D-Ribose [extracellular space]
   Genes: ML_bin_33_GM001021
   Rhea 29903, 29904; MetaNetX MNXR104035

Genes: ML_bin_33_GM001250, ML_bin_33_GM001348, ML_bin_33_GM000056, ML_bin_33_GM001865, ML_bin_33_GM000600, ML_bin_33_GM000306, ML_bin_33_GM001537, ML_bin_33_GM001284, ML_bin_33_GM001050, ML_bin_33_GM001326, ML_bin_33_GM000867, ML_bin_33_GM001127, ML_bin_33_GM001128, ML_bin_33_GM000426, ML_bin_33_GM000530, ML_bin_33_GM001465, ML_bin_33_GM001707, ML_bin_33_GM001708, ML_bin_33_GM001709, ML_bin_33_GM001711, ML_bin_33_GM001712, ML_bin_33_GM001234, ML_bin_33_GM001982, ML_bin_33_GM001021, ML_bin_33_GM001392, ML_bin_33_GM001362, ML_bin_33_GM001363, ML_bin_33_GM001364